iCZ870_MM (zhangxinyuya/ecCZ870): superpathway of fatty acid biosynthesis II (plant)
Organism: an organism or community that the file does not name
4 reactions and 4 genes.
The model file names no subsystems; reactions are grouped by the subsystem or pathway that their identifiers have in BiGG, VMH, KEGG or MetaCyc, so a group may be only a fragment of its pathway.

- NADH + H+ + (2E)-Hexadecenoyl-[acp] <-> NAD + Palmitoyl-ACP in the cytosol. trans hexadecenoyl-[acp] reductase (EC 1.3.1.9), encoded by CEY17_RS03925. MetaNetX MNXR97855.
- H2O + Palmitoyl-ACP <-> Palmitate + ACP in the cytosol. fatty-acyl-ACP hydrolase (EC 3.1.2.14), no gene assigned. MetaNetX MNXR99097.
- Malonyl-acyl-carrierprotein- + Myristoyl-ACP -> CO2 + 3-oxohexadecanoyl-acp + ACP in the cytosol. 3-oxo-palmitoyl-[acyl-carrier protein] synthase (EC 2.3.1.41), encoded by CEY17_RS12665 or CEY17_RS13700 or CEY17_RS14655. MetaNetX MNXR94959.
- NAD + Myristoyl-ACP -> NADH + 2 H+ + (2E)-Tetradecenoyl-[acp] in the cytosol. trans tetradec-2-enoyl-[acp] reductase (EC 1.3.1.9), encoded by CEY17_RS03925. MetaNetX MNXR97851.